# Cardiolipin Biosynthesis CL(12:0/i-18:0/i-18:0/i-18:0) (PW196338)

Organism: Homo sapiens
Category: Metabolic

## Summary
Cardiolipin (CL) is an important component of the inner mitochondrial membrane where it constitutes about 20% of the total lipid composition. It is essential for the optimal function of numerous enzymes that are involved in mitochondrial energy metabolism (Wikipedia). Cardiolipin biosynthesis occurs mainly in the mitochondria, but there also exists an alternative synthesis route for CDP-diacylglycerol that takes place in the endoplasmic reticulum. This second route may supplement this pathway. All membrane-localized enzymes are coloured dark green in the image. First, dihydroxyacetone phosphate (or glycerone phosphate) from glycolysis is used by the cytosolic enzyme glycerol-3-phosphate dehydrogenase [NAD(+)] to synthesize sn-glycerol 3-phosphate. Second, the mitochondrial outer membrane enzyme glycerol-3-phosphate acyltransferase esterifies an acyl-group to the sn-1 position of sn-glycerol 3-phosphate to form 1-acyl-sn-glycerol 3-phosphate (lysophosphatidic acid or LPA). Third, the enzyme 1-acyl-sn-glycerol-3-phosphate acyltransferase converts LPA into phosphatidic acid (PA or 1,2-diacyl-sn-glycerol 3-phosphate) by esterifying an acyl-group to the sn-2 position of the glycerol backbone. PA is then transferred to the inner mitochondrial membrane to continue cardiolipin synthesis. Fourth, magnesium-dependent phosphatidate cytidylyltransferase catalyzes the conversion of PA into CDP-diacylglycerol. Fifth, CDP-diacylglycerol--glycerol-3-phosphate 3-phosphatidyltransferase synthesizes phosphatidylglycerophosphate (PGP). Sixth, phosphatidylglycerophosphatase and protein-tyrosine phosphatase dephosphorylates PGP to form phosphatidylglycerol (PG). Last, cardiolipin synthase catalyzes the synthesis of cardiolipin by transferring a phosphatidyl group from a second CDP-diacylglycerol to PG. It requires a divalent metal cation cofactor.

## Reactions among these elements
1. Dihydroxyacetone phosphate + NADH => Glycerol 3-phosphate + NAD; catalysed by Glycerol-3-phosphate dehydrogenase [NAD(+)], cytoplasmic (GPD1)
2. Lauroyl-CoA + Glycerol 3-phosphate => Coenzyme A + LysoPA(12:0/0:0); catalysed by Glycerol-3-phosphate acyltransferase (GPAM), glycerol-3-phosphate acyltransferase

## Proteins
Glycerol-3-phosphate dehydrogenase [NAD(+)], cytoplasmic (GPD1, P21695); 1-Acyl-sn-glycerol-3-phosphate acyltransferase epsilon (AGPAT5, Q9NUQ2); Phosphatidate cytidylyltransferase 2 (CDS2, O95674); CDP-diacylglycerol--glycerol-3-phosphate 3-phosphatidyltransferase, mitochondrial (PGS1, Q32NB8); Phosphatidylglycerophosphatase and protein-tyrosine phosphatase 1 (PTPMT1, Q8WUK0); Cardiolipin synthase (CRLS1, Q9UJA2); Glycerol-3-phosphate acyltransferase

## Genes in the diagram
GPAM

## Metabolites
CDP-DG(i-18:0/i-18:0); Coenzyme A; Cytidine monophosphate; Cytidine triphosphate; Dihydroxyacetone phosphate; Glycerol 3-phosphate; Hydrogen Ion; Isooctadecanoyl-CoA; Lauroyl-CoA; LysoPA(12:0/0:0); NAD; NADH; PG(16:0/16:0); Phosphate; Pyrophosphate; Water

## References
PMID 16678169, PMID 21173190, PMID 22409430, PMID 16460752